One subsystem of L_lactis_NZ9000 (DriesClose/Validation-PaRMMoSaHN), a genome-scale metabolic model of an organism or community that the file does not name: 15 reactions and 11 genes.

- ATP + Acetate ⇌ ADP + Acetylphosphate in the cytosol. ATP:acetate phosphotransferase (EC 2.7.2.1), encoded by KDHFCO_11885 or KDHFCO_11890.
- Phosphate + Acetyl-CoA ⇌ CoA + Acetylphosphate in the cytosol. acetyl-CoA:phosphate acetyltransferase (EC 2.3.1.8), encoded by KDHFCO_04030.
- NAD + L-Lactate ⇌ H+ + Pyruvate + NADH in the cytosol. (S)-Lactate:NAD+ oxidoreductase (EC 1.1.1.27), encoded by KDHFCO_02065 or KDHFCO_02475 or KDHFCO_05870 or KDHFCO_07460.
- Pyruvate + CoA → Acetyl-CoA + Formate in the cytosol. Acetyl-CoA:formate C-acetyltransferase (EC 2.3.1.54), encoded by KDHFCO_03345.
- Pyruvate + ATP + H2CO3 → Phosphate + H+ + ADP + Oxaloacetate in the cytosol. Pyruvate:carbon-dioxide ligase (ADP-forming) (EC 6.4.1.1), encoded by KDHFCO_03370.
- L-Malate ⇌ H2O + Fumarate in the cytosol. (S)-malate hydro-lyase (fumarate-forming) (EC 4.2.1.2), no gene assigned.
- Fumarate + Menaquinol 8 → Succinate + Menaquinone 8 in the cytosol. fumarate reductase (EC 1.3.5.1), encoded by KDHFCO_02040.
- Succinate + Ubiquinone-8 → Fumarate + Ubiquinol-8 in the cytosol. fumarate reductase complex (i.e. FRD, involved in anaerobic respiration, repressed in aerobic respiration) (EC 1.3.5.1), no gene assigned.
- Fumarate + 2-Demethylmenaquinol 8 → Succinate + 2-Demethylmenaquinone 8 in the cytosol. fumarate reductase (EC 1.3.5.1), encoded by KDHFCO_02040.
- Succinate + Ubiquinone-6 → Fumarate + Ubiquinol-6 in the cytosol. Succinic dehydrogenase (EC 1.3.5.1), no gene assigned.
- Fumarate [cytosol] + mql7 [extracellular space] ⇌ Succinate [cytosol] + Menaquinone 7 [extracellular space]. succinate dehydrogenase (menaquinol 7:0 proton) (EC 1.3.5.1), encoded by KDHFCO_02040.
- Fumarate [cytosol] + methymenaquinol 7 [extracellular space] → Succinate [cytosol] + methylmenaquinone 7 [extracellular space]. succinate dehydrogenase (methylmenaquinol 7: 0proton) (EC 1.3.5.1), encoded by KDHFCO_02040.
- NAD + 3-Mercaptolactate ⇌ H+ + NADH + Mercaptopyruvate in the cytosol. 3-Mercaptolactate:NAD+ oxidoreductase (EC 1.1.1.27), encoded by KDHFCO_02065 or KDHFCO_02475 or KDHFCO_05870 or KDHFCO_07460.
- CoA + 2-Oxobutyrate → Formate + Propionyl-CoA in the cytosol. propanoyl-CoA:formate C-propanoyltransferase (EC 2.3.1.54), encoded by KDHFCO_03345.
- H+ + L-methylmalonyl-CoA → CO2 + Propionyl-CoA in the cytosol. methylmalonyl-CoA carboxy-lyase (EC 4.1.1.9), encoded by KDHFCO_09245.

Genes: KDHFCO_03345, KDHFCO_04030, KDHFCO_11885, KDHFCO_11890, KDHFCO_03370, KDHFCO_02065, KDHFCO_02475, KDHFCO_05870, KDHFCO_07460, KDHFCO_02040, KDHFCO_09245

Subsystem: (S)-lactate fermentation to propanoate, acetate and hydrogen